Nucleotide Metabolism in Escherichia coli (genome 562.5742)
Subsystem of BiGGr 562_5742, a genome-scale metabolic model of Escherichia coli (genome 562.5742). It holds 9 reactions and 9 genes.
The model file names no subsystems; reactions are grouped by the subsystem or pathway that their identifiers have in BiGG, VMH, KEGG or MetaCyc, so a group may be only a fragment of its pathway.

1. cytidine kinase (GTP) (CYTDK2_1)
   cytidine + GTP(4-) => cytidine 5'-monophosphate(2-) + GDP(3-) + hydron  (cytosol)
   Genes: MNFGAFFD_02831
   Rhea 28162

2. deoxyuridine phosphorylase (DURIPP_1)
   2'-deoxyuridine + phosphate <=> 2-deoxy-alpha-D-ribose 1-phosphate(2-) + uracil  (cytosol)
   Genes: MNFGAFFD_00710 or MNFGAFFD_00712
   Rhea 22824

3. purine-nucleoside phosphorylase (Deoxyadenosine) (PUNP2_1)
   2'-deoxyadenosine + phosphate <=> 2-deoxy-alpha-D-ribose 1-phosphate(2-) + adenine  (cytosol)
   Genes: MNFGAFFD_00712
   Rhea 27742

4. uridine kinase (ATP:Uridine) (URIK1_1)
   ATP(4-) + uridine => ADP(3-) + hydron + uridine 5'-monophosphate(2-)  (cytosol)
   Genes: MNFGAFFD_02831
   Rhea 16825

5. Nucleoside triphosphate pyrophosphorylase (gtp) (NTPP2_1)
   GTP(4-) + H2O => guanosine 5'-monophosphate(2-) + hydron + diphosphate(3-)  (cytosol)
   Genes: MNFGAFFD_00843 or MNFGAFFD_03611
   Rhea 29391

6. ADPribose diphosphatase (ADPRDP_1)
   ADP-D-ribose(2-) + H2O => adenosine 5'-monophosphate(2-) + 2 hydron + D-ribofuranose 5-phosphate(2-)  (cytosol)
   Genes: MNFGAFFD_04328 or MNFGAFFD_03989
   Rhea 10412

7. Nucleoside triphosphate pyrophosphorylase (itp) (NTPP9_1)
   H2O + ITP(4-) => hydron + IMP(2-) + diphosphate(3-)  (cytosol)
   Genes: MNFGAFFD_03828
   Rhea 29399

8. Nucleoside triphosphate pyrophosphorylase (xtp) (NTPP11_1)
   H2O + XTP(4-) => hydron + diphosphate(3-) + 5'-xanthylate(2-)  (cytosol)
   Genes: MNFGAFFD_03828
   Rhea 28610

9. pyridoxamine kinase (ATPX5P)
   ATP(4-) + pyridoxaminium(1+) => ADP(3-) + hydron + pyridoxamine 5'-phosphate(1-)  (cytosol)
   Genes: MNFGAFFD_03276
   Rhea 25104

Genes: MNFGAFFD_02831, MNFGAFFD_00710, MNFGAFFD_00712, MNFGAFFD_00843, MNFGAFFD_03611, MNFGAFFD_04328, MNFGAFFD_03989, MNFGAFFD_03828, MNFGAFFD_03276